Lactobacillus sakei strain RI-499 (Tjmoutinho/Lactobacillus): Pentose and glucuronate interconversions
Organism: Latilactobacillus sakei
12 reactions and 13 genes.
The model file names no subsystems; reactions are grouped by the subsystem or pathway that their identifiers have in BiGG, VMH, KEGG or MetaCyc, so a group may be only a fragment of its pathway.

1. ATP:D-ribulose 5-phosphotransferase (rxn01114_c), EC 2.7.1.16, 2.7.1.47
   ATP + D-Ribulose ⇌ ADP + H+ + D-Ribulose5-phosphate  (cytosol)
   Genes: 1599__SBML_DOT@SBML_DOT__peg_._962 or 1599__SBML_DOT@SBML_DOT__peg_._1652

2. D-xylose aldose-ketose-isomerase (rxn01044_c), EC 5.3.1.5
   Xylose ⇌ D-Lyxulose  (cytosol)
   Genes: 1599__SBML_DOT@SBML_DOT__peg_._1511

3. UTP:alpha-D-glucose-1-phosphate uridylyltransferase (rxn00213_c), EC 2.7.7.9
   UTP + Glucose-1-phosphate ⇌ PPi + UDP-glucose  (cytosol)
   Genes: 1599__SBML_DOT@SBML_DOT__peg_._415

4. rxn05122 (rxn05122_c), EC 3.2.1.67
   H2O + Digalacturonate ⇌ 2 D-Galacturonate  (cytosol)
   Genes: 1599__SBML_DOT@SBML_DOT__peg_._894

5. D-Galacturonate aldose-ketose-isomerase (rxn01457_c), EC 5.3.1.12
   D-Galacturonate ⇌ D-Tagaturonate  (cytosol)
   Genes: 1599__SBML_DOT@SBML_DOT__peg_._1714

6. L-Arabitol:NADP+ 1-oxidoreductase (rxn01291_c), EC 1.1.1.21
   NADP + L-Lyxitol ⇌ NADPH + H+ + L-Arabinose  (cytosol)
   Genes: 1599__SBML_DOT@SBML_DOT__peg_._153 or 1599__SBML_DOT@SBML_DOT__peg_._529

7. L-Arabinose aldose-ketose-isomerase (rxn01292_c), EC 5.3.1.4
   L-Arabinose ⇌ L-Ribulose  (cytosol)
   Genes: 1599__SBML_DOT@SBML_DOT__peg_._960 or 1599__SBML_DOT@SBML_DOT__peg_._741

8. ATP:L-ribulose 5-phosphotransferase (rxn01763_c), EC 2.7.1.16
   ATP + L-Ribulose ⇌ ADP + H+ + L-ribulose-5-phosphate  (cytosol)
   Genes: 1599__SBML_DOT@SBML_DOT__peg_._962

9. L-ribulose-5-phosphate 4-epimerase (rxn04082_c), EC 5.1.3.4
   L-ribulose-5-phosphate ⇌ D-Xylulose5-phosphate  (cytosol)
   Genes: 1599__SBML_DOT@SBML_DOT__peg_._961

10. L-ribulose-5-phosphate 3-epimerase (rxn02321_c), EC 5.-.-.-, 5.1.3.1, 5.1.3.22
   L-ribulose-5-phosphate ⇌ L-Xylulose 5-phosphate  (cytosol)
   Genes: 1599__SBML_DOT@SBML_DOT__peg_._1719

11. D-glucuronate aldose-ketose-isomerase (rxn01080_c), EC 5.3.1.12
   Glucuronate ⇌ D-Fructuronate  (cytosol)
   Genes: 1599__SBML_DOT@SBML_DOT__peg_._1714

12. L-xylulose 1-phosphate glycolaldehyde-lyase (glycerone-phosphate-forming) (rxn01308_c), EC 4.1.2.19
   L-Xylulose 1-phosphate ⇌ Glycerone-phosphate + Glycolaldehyde  (cytosol)
   Genes: 1599__SBML_DOT@SBML_DOT__peg_._566